One subsystem of blankName (saracardoso/Metabolic_Models), a genome-scale metabolic model of Homo sapiens: 8 reactions and 9 genes.

- (13Z)-eicosenoyl-CoA + O2 → H2O2 + trans,cis-2,13-eicosadienoyl-CoA in the peroxisome. MAR03356 (EC 1.3.3.6), encoded by ACOX3 or ACOX1.
- H2O + trans,cis-2,13-eicosadienoyl-CoA → 3(S)-hydroxy-13-cis-eicosenoyl-CoA in the peroxisome. MAR03357 (EC 4.2.1.17), encoded by HADHA and EHHADH and ECI1 and ECI2.
- 3(S)-hydroxy-13-cis-eicosenoyl-CoA + NAD+ → 3-oxo-13-cis-eicosenoyl-CoA + H+ + NADH in the peroxisome. MAR03358 (EC 1.1.1.35, 1.1.1.211), encoded by ACAA1 and EHHADH and HSD17B4.
- 3-oxo-13-cis-eicosenoyl-CoA + CoA → acetyl-CoA + cis-vaccenoyl-CoA in the peroxisome. MAR03359 (EC 2.3.1.16), encoded by ACAA1 and MYO5B.
- cis-vaccenoyl-CoA + O2 → H2O2 + trans,cis-octadeca-2,11-dienoyl-CoA in the peroxisome. MAR03360 (EC 1.3.3.6), encoded by ACOX3 or ACOX1.
- H2O + trans,cis-octadeca-2,11-dienoyl-CoA → (S)-3-hydroxy-11-cis-octadecenoyl-CoA in the peroxisome. MAR03361 (EC 4.2.1.17), encoded by HADHA and EHHADH and ECI1 and ECI2.
- (S)-3-hydroxy-11-cis-octadecenoyl-CoA + NAD+ → 3-oxo-11-cis-octadecenoyl-CoA + H+ + NADH in the peroxisome. MAR03362 (EC 1.1.1.35, 1.1.1.211), encoded by ACAA1 and EHHADH and HSD17B4.
- 3-oxo-11-cis-octadecenoyl-CoA + CoA → acetyl-CoA + palmitoleoyl-CoA in the peroxisome. MAR03363 (EC 2.3.1.16), encoded by ACAA1 and MYO5B.

Genes: ACOX3, ACOX1, HADHA, EHHADH, ECI1, ECI2, ACAA1, HSD17B4, MYO5B

Subsystem: Beta oxidation of unsaturated fatty acids (n-7) (peroxisomal)